AGORA2 Salmonella enterica subsp enterica serovar Enteritidis str 561362 1 1: Tetrahydrobiopterin metabolism
Organism: Salmonella enterica subsp enterica serovar Enteritidis str 561362 1 1
3 reactions and 2 genes.

1. 6, 7-Dihydropteridine Reductase, EC 1.5.1.34
   6,7-dihydrobiopterin + H+ + NADH → NAD+ + 5,6,7,8-tetrahydrobiopterin  (cytosol)
   Genes: SEEE6211_RS45015
   MetaNetX MNXR97436

2. GTP Cyclohydrolase I, EC 3.5.4.16
   GTP + H2O → 7,8-dihydroneopterin 3-triphosphate(4-) + Formate + H+  (cytosol)
   Genes: 984217.3.1333_1.peg
   Rhea 17476; KEGG R00424; MetaNetX MNXR100453

3. NADPH:6, 7-Dihydropteridine Oxidoreductase Ec:1.5.1.34
   6,7-dihydrobiopterin + H+ + NADPH → NADP+ + 5,6,7,8-tetrahydrobiopterin  (cytosol)
   Genes: SEEE6211_RS45015
   MetaNetX MNXR105334

Genes: SEEE6211_RS45015, 984217.3.1333_1.peg